One subsystem of KBase model GCF_000400955.1, a genome-scale metabolic model of Spiroplasma syrphidicola EA-1: 8 reactions and 3 genes.
The model file names no subsystems; reactions are grouped by the subsystem or pathway that their identifiers have in BiGG, VMH, KEGG or MetaCyc, so a group may be only a fragment of its pathway.

- H2O + Glycine + 5-10-Methylenetetrahydrofolate ⇌ L-Serine + Tetrahydrofolate in the cytosol. 5,10-Methylenetetrahydrofolate:glycine hydroxymethyltransferase (EC 2.1.2.1), encoded by SSYRP_RS04935.
- NAD + L-Threonine ⇌ NADH + H+ + L-2-Amino-acetoacetate in the cytosol. L-Threonine:NAD+ oxidoreductase (EC 1.1.1.103), encoded by SSYRP_RS02230.
- Acetyl-CoA + Glycine ⇌ CoA + L-2-Amino-acetoacetate in the cytosol. Acetyl-CoA:glycine C-acetyltransferase (EC 2.3.1.29), encoded by SSYRP_RS02225.
- L-Threonine → NH3 + 2-Oxobutyrate in the cytosol. L-threonine ammonia-lyase (2-oxobutanoate-forming) (EC 4.3.1.19), no gene assigned.
- Glycine + H+ + Succinyl-CoA → CoA + CO2 + 5-Aminolevulinate in the cytosol. Succinyl-CoA:glycine C-succinyl-transferase(decarboxylating) (EC 2.3.1.37), no gene assigned.
- Phosphate + L-Threonine → H2O + O-Phospho-L-homoserine in the cytosol. O-phospho-L-homoserine phosphate-lyase (adding water;L-threonine-forming) (EC 4.2.3.1, 4.2.99.2), no gene assigned.
- ADP + H+ + O-Phospho-L-homoserine → ATP + L-Homoserine in the cytosol. ATP:L-homoserine O-phosphotransferase (EC 2.7.1.39), no gene assigned.
- NAD + L-Homoserine → NADH + H+ + L-Aspartate4-semialdehyde in the cytosol. L-Homoserine:NAD+ oxidoreductase (EC 1.1.1.3), no gene assigned.

Subsystem: Glycine, serine and threonine metabolism